AGORA2 Streptococcus pneumoniae MNZ37: Purine synthesis
Organism: Streptococcus pneumoniae MNZ37
11 reactions and 10 genes.

- N6-(1,2-Dicarboxyethyl)-AMP <-> AMP + Fumarate in the cytosol. adenylsuccinate lyase (EC 4.3.2.2), encoded by SP5UMMC_RS0108610.
- (S)-2-[5-Amino-1-(5-phospho-D-ribosyl)imidazole-4-carboxamido]succinate <-> 5-Amino-1-(5-Phospho-D-ribosyl)imidazole-4-carboxamide + Fumarate in the cytosol. adenylosuccinate lyase (EC 4.3.2.2), encoded by SP5UMMC_RS0108610.
- 10-Formyltetrahydrofolate + 5-Amino-1-(5-Phospho-D-ribosyl)imidazole-4-carboxamide <-> 5-Formamido-1-(5-phospho-D-ribosyl)imidazole-4-carboxamide + 5,6,7,8-Tetrahydrofolate in the cytosol. Phosphoribosylaminoimidazolecarboxamide Formyltransferase (EC 2.1.2.3), encoded by 1315309.3.1696_12.peg.
- H2O + IMP <-> 5-Formamido-1-(5-phospho-D-ribosyl)imidazole-4-carboxamide in the cytosol. IMP Cyclohydrolase (EC 2.1.2.3, 3.5.4.10), encoded by 1315309.3.1696_12.peg.
- L-glutamine + H2O + 5-Phospho-alpha-D-ribose 1-diphosphate -> L-glutamate + Diphosphate + 5-Phospho-beta-D-ribosylamine in the cytosol. Glutamine Phosphoribosyldiphosphate Amidotransferase (EC 2.4.2.14), encoded by 1315309.3.1700.peg.
- ATP + Glycine + 5-Phospho-beta-D-ribosylamine -> ADP + N1-(5-Phospho-D-ribosyl)glycinamide + H+ + phosphate in the cytosol. phosphoribosylglycinamide synthetase (EC 6.3.4.13), encoded by 1315309.3.1695.peg.
- 10-Formyltetrahydrofolate + N1-(5-Phospho-D-ribosyl)glycinamide -> N2-Formyl-N1-(5-phospho-D-ribosyl)glycinamide + H+ + 5,6,7,8-Tetrahydrofolate in the cytosol. phosphoribosylglycinamide formyltransferase, irreversible (EC 2.1.2.2), encoded by 1315309.3.1698_3.peg.
- ATP + N2-Formyl-N1-(5-phospho-D-ribosyl)glycinamide + L-glutamine + H2O -> ADP + 2-(Formamido)-N1-(5-phospho-D-ribosyl)acetamidine + L-glutamate + H+ + phosphate in the cytosol. Phosphoribosylformylglycinamidine Synthase (EC 6.3.5.3), encoded by 1315309.3.1701_5_6.peg or 1315309.3.1701_5_6.peg.
- ATP + 2-(Formamido)-N1-(5-phospho-D-ribosyl)acetamidine -> ADP + 5-amino-1-(5-phospho-D-ribosyl)imidazole + 2 H+ + phosphate in the cytosol. phosphoribosylaminoimidazole synthase (EC 6.3.3.1), encoded by 1315309.3.1699_8.peg.
- 5-amino-1-(5-phospho-D-ribosyl)imidazole + ATP + Bicarbonate -> 5-amino-1-(5-phospho-D-ribosyl)imidazole-4-carboxylate + ADP + H+ + phosphate in the cytosol. Phosphoribosylaminoimidazole carboxylase (EC 4.1.1.21), encoded by 1315309.3.1692_9.peg or 1315309.3.1693_22.peg.
- 5-amino-1-(5-phospho-D-ribosyl)imidazole-4-carboxylate + L-aspartate + ATP -> (S)-2-[5-Amino-1-(5-phospho-D-ribosyl)imidazole-4-carboxamido]succinate + ADP + H+ + phosphate in the cytosol. phosphoribosylaminoimidazolesuccinocarboxamide synthase (EC 6.3.2.6), encoded by 1315309.3.1703_10.peg.